Generic genome-scale metabolic model of Homo sapiens (QuantitativeBiology/ai-hackathon-humangem): Artificial reactions
Organism: Homo sapiens
17 reactions.

- 11-cis-retinol [cytosol] + 18-hydroxy-all-trans-retinoate [cytosol] + 18-hydroxy-all-trans-retinoate [endoplasmic reticulum] + 4-hydroxyvitamin A1 [cytosol] + 4-hydroxyvitamin A1 [endoplasmic reticulum] + 4-OH-13-cis-retinal [cytosol] + 4-OH-13-cis-retinal [endoplasmic reticulum] + 4-OH-retinal [cytosol] + 4-OH-retinal [endoplasmic reticulum] + 4-oxo-13-cis-retinoate [endoplasmic reticulum] + 4-oxo-9-cis-retinal [cytosol] + 4-oxo-9-cis-retinal [endoplasmic reticulum] + 4-oxo-9-cis-retinoyl-beta-glucuronide [cytosol] + 4-oxo-9-cis-retinoyl-beta-glucuronide [endoplasmic reticulum] + 4-oxo-all-trans-retinoate [cytosol] + 4-oxo-all-trans-retinoate [endoplasmic reticulum] + 4-oxoretinol [cytosol] + 5,8-epoxy-13-cis-retinoate [cytosol] + 9-cis-retinol [cytosol] + N-retinylidene-N-retinylethanolamine [cytosol] => vitamin A derivatives [cytosol]. 11-cis-retinol to vitamin A derivatives conversion, no gene assigned.
- [protein]-N6-(lipoyl)lysine [mitochondria] + biotin [cytosol] + CoA [cytosol] + cobamide-coenzyme [mitochondria] + cytochrome-C [mitochondria] + FADH2 [cytosol] + L-carnitine [cytosol] + NADH [cytosol] + NADPH [cytosol] + riboflavin [cytosol] + tetrahydrobiopterin [cytosol] + THF [cytosol] + ubiquinol [mitochondria] + 0.1 vitamin A derivatives [cytosol] + 0.1 vitamin D derivatives [cytosol] + 0.1 vitamin E derivatives [cytosol] => cofactors and vitamins [cytosol]. [protein]-N6-(lipoyl)lysine reduction, no gene assigned.
- alanine [cytosol] + arginine [cytosol] + asparagine [cytosol] + aspartate [cytosol] + cholesterol [cytosol] + cholesterol-ester pool [endoplasmic reticulum] + CL pool [cytosol] + cofactors and vitamins [cytosol] + cysteine [cytosol] + DNA [nucleus] + DNA-5-methylcytosine [nucleus] + glutamate [cytosol] + glutamine [cytosol] + glycine [cytosol] + histidine [cytosol] + isoleucine [cytosol] + leucine [cytosol] + lipid droplet [cytosol] + lysine [cytosol] + methionine [cytosol] + phenylalanine [cytosol] + phosphatidate-LD-TAG pool [cytosol] + PI pool [cytosol] + proline [cytosol] + RNA [cytosol] + serine [cytosol] + SM pool [cytosol] + threonine [cytosol] + tryptophan [cytosol] + tyrosine [cytosol] + valine [cytosol] + glycogen [cytosol] => biomass [cytosol]. alanine to biomass conversion, no gene assigned. Closed in the default model.
- 0.0031466 1,2-diacylglycerol-LD-TAG pool [cytosol] + 0.0012642 2-lysolecithin pool [cytosol] + 0.11871 alanine [cytosol] + 0.0009274 arginine [cytosol] + 0.012056 asparagine [cytosol] + 0.69277 aspartate [cytosol] + 0.0082708 cholesterol [cytosol] + 0.0065713 cholesterol-ester pool [endoplasmic reticulum] + 0.00057356 CL pool [cytosol] + 0.001 cofactors and vitamins [cytosol] + 0.0012056 cysteine [cytosol] + 0.007581 DNA [nucleus] + 0.16786 glutamate [cytosol] + 0.19104 glutamine [cytosol] + 0.13911 glycine [cytosol] + 0.028749 histidine [cytosol] + 0.0037096 isoleucine [cytosol] + 0.011129 leucine [cytosol] + 0.009274 lysine [cytosol] + 0.0018548 methionine [cytosol] + 0.017171 PC-LD pool [cytosol] + 0.020051 PE-LD pool [cytosol] + 0.0037096 phenylalanine [cytosol] + 0.016414 phosphatidate-LD-TAG pool [cytosol] + 0.0030972 PI pool [cytosol] + 0.017992 proline [cytosol] + 0.005891 PS-LD pool [cytosol] + 0.0308145 RNA [cytosol] + 0.037096 serine [cytosol] + 0.0024143 SM pool [cytosol] + 0.027482 TAG-LD pool [cytosol] + 0.020403 threonine [cytosol] + 0.0009274 tryptophan [cytosol] + 0.0055644 tyrosine [cytosol] + 0.012056 valine [cytosol] + 0.26551 glycogen [cytosol] + 0.0038601 1-acylglycerol-3P pool [cytosol] => biomass [cytosol]. HMR Biomass Renal Cancer Reaction (EC 2.5.1.18), no gene assigned. Closed in the default model.
- 24-oxo-1alpha,23,25-trihydroxyvitamin D3 [mitochondria] + 25-hydroxyvitamin D3-26,23-lactone [mitochondria] => vitamin D derivatives [cytosol]. 24-oxo-1alpha,23,25-trihydroxyvitamin D3 to vitamin D derivatives conversion, no gene assigned.
- 3-carboxy-alpha-chromanol + gamma-CEHC-glucuronide => vitamin E derivatives in the cytosol. 3-carboxy-alpha-chromanol to vitamin E derivatives conversion, no gene assigned.
- (1R)-hydroxy-(2R)-glutathionyl-1,2-dihydronaphthalene [cytosol] + (1S)-hydroxy-(2S)-glutathionyl-1,2-dihydronaphthalene [cytosol] + 1,2-dihydroxy-3,4-epoxy-1,2,3,4-tetrahydronaphthalene [cytosol] + 1,2-naphthoquinone [cytosol] + 1,4-naphthoquinone [cytosol] + 1-naphthylamine [cytosol] + 1-nitro-5,6-dihydroxy-dihydronaphthalene [cytosol] + 1-nitro-5-glutathionyl-6-hydroxy-5,6-dihydronaphthalene [cytosol] + 1-nitro-5-hydroxy-6-glutathionyl-5,6-dihydronaphthalene [cytosol] + 1-nitro-7-glutathionyl-8-hydroxy-7,8-dihydronaphthalene [cytosol] + 1-nitro-7-hydroxy-8-glutathionyl-7,8-dihydronaphthalene [cytosol] + 2,2-dichloro-1,1-ethanediol [cytosol] + 2,3-dihydro-2-S-glutathionyl-3-hydroxy bromobenzene [cytosol] + 2-bromophenol [cytosol] + 3,4-dihydro-3-hydroxy-4-S-glutathionyl bromobenzene [cytosol] + 3-succinoylpyridine [cytosol] + 4-(methylnitrosamino)-1-(1-oxido-3-pyridinyl)-1-butanone [cytosol] + 4-(methylnitrosamino)-1-(3-pyridyl)-1-butanol glucuronide [cytosol] + 4-(methylnitrosamino)-1-(3-pyridyl-N-oxide)-1-butanol [cytosol] + 4,5-dihydro-4-hydroxy-5-S-glutathionyl-benzo[a]pyrene [cytosol] + 4-bromo-3,5-cyclohexadiene-1,2-dione [cytosol] + 6-[2,3-dihydroxy-1-(hydroxymethyl)propyl]-1,2-dihydro-7-hydroxy-9-methoxy-cyclopenta[c][1]benzopyran-3,4-dione [cytosol] + 7,8-dihydro-7-hydroxy-8-S-glutathionyl-benzo[a]pyrene [cytosol] + 7-hydroxymethyl-12-methylbenz[a]anthracene sulfate [cytosol] + 9-hydroxybenzo[a]pyrene-4,5-oxide [cytosol] + aflatoxin B1-endo-8,9-epoxide [cytosol] + aflatoxin B1-exo-8,9-epoxide-GSH [cytosol] + aflatoxin M1-8,9-epoxide [cytosol] + aflatoxin Q1 [cytosol] + benzo[a]pyrene-7,8-dihydrodiol-9,10-oxide [cytosol] + chloride [cytosol] + dichloroacetate [cytosol] + gamma-hydroxy-3-pyridinebutanoate [cytosol] + H+ [cytosol] + 2 bromide [cytosol] + nitrogen [cytosol] + NNAL-N-glucuronide [cytosol] + N-nitrosomethanamine [cytosol] + S-(1,2-dichlorovinyl)glutathione [cytosol] + S-(2,2-dichloro-1-hydroxy)ethyl glutathione [cytosol] + S-(2-hydroxyethyl)glutathione [cytosol] + trans-5,6-dihydro-5,6-dihydroxy-7,12-dimethylbenz[a]anthracene [cytosol] + trichloroethanol glucuronide [cytosol] + (1aalpha,2beta,3alpha,11calpha)-1a,2,3,11c-tetrahydro-6,11-dimethylbenzo[6,7]phenanthro[3,4-b]oxirene-2,3-diol [cytosol] => xenobiotics [extracellular]. (1aalpha,2beta,3alpha,11calpha)... to xenobiotics conversion, no gene assigned.
- (11R)-HPETE [cytosol] + (13E)-11alpha-hydroxy-9,15-dioxoprost-13-enoate [cytosol] + (13E)-tetranor-16-carboxy-LTE4 [peroxisome] + (18R)-HEPE [cytosol] + 10,11-dihydro-12R-hydroxy-LTC4 [cytosol] + 10,11-dihydro-12R-hydroxy-LTC4 [mitochondria] + 10,11-dihydro-12R-hydroxy-LTC4 [peroxisome] + 20-HETE [cytosol] + 20-HETE [endoplasmic reticulum] + 10-hydroxy-octadec-(12Z)-enoate-9-beta-D-glucuronide [cytosol] + 10-hydroxy-octadec-(12Z)-enoate-9-beta-D-glucuronide [endoplasmic reticulum] + 11,12,15-THETA [cytosol] + 11,12-DHET [cytosol] + 11,12-dihydroxy-(5E,7E,9E,14Z)-eicosatetraenoate [cytosol] + 11,14,15-THETA [cytosol] + 11,15-cyclo-8,12,14-trihydroxy-(5Z,9E)-eicosadienoic acid [cytosol] + 11beta-hydroxyandrost-4-ene-3,17-dione [cytosol] + 11beta-hydroxyandrost-4-ene-3,17-dione [mitochondria] + 11beta-hydroxyandrost-4-ene-3,17-dione [endoplasmic reticulum] + 11-dehydro-thromboxane B2 [cytosol] + 11-HETE [cytosol] + 11-HpODE [cytosol] + 11-trans-LTE4 [cytosol] + 12(R)-HPETE [cytosol] + 12(S)-HHT [cytosol] + 12,20-diHETE [cytosol] + 12,20-diHETE [endoplasmic reticulum] + 12,20-dioxo-LTB4 [cytosol] + 12-epi-LTB4 [cytosol] + 12-hetre [cytosol] + 12-hydroperoxyeicosatetraenoate-glyceryl-ester [cytosol] + 12-hydroxy-13-O-D-glucuronoside-octadec-(9Z)-enoate [cytosol] + 12-hydroxy-13-O-D-glucuronoside-octadec-(9Z)-enoate [endoplasmic reticulum] + 12-hydroxy-arachidonate [endoplasmic reticulum] + 12-O-D-glucuronoside-13-hydroxyoctadec-(9Z)-enoate [cytosol] + 12-O-D-glucuronoside-13-hydroxyoctadec-(9Z)-enoate [endoplasmic reticulum] + 12-oxo-10,11-dihydro-20-COOH-LTB4 [cytosol] + 12-oxo-10,11-dihydro-20-COOH-LTB4 [endoplasmic reticulum] + 12-oxo-c-LTB3 [endoplasmic reticulum] + 12-oxoETE [cytosol] + 13(S)-HODE [cytosol] + 13,14-dihydro-15-keto-PGD2 [cytosol] + 13,14-dihydro-lipoxin A4 [cytosol] + 13-cis-retinoyl-beta-D-glucuronide [endoplasmic reticulum] + 13-HETE [cytosol] + 14,15-DHET [cytosol] + 14,15-EET [endoplasmic reticulum] + 15(S)-HEPE [cytosol] + 15(S)-HETrE [cytosol] + 15-deoxy-delta-12,14-PGJ2 [cytosol] + 15-deoxy-delta-12,14-PGD2 [cytosol] + 15-epi-lipoxin A4 [cytosol] + 15-epi-lipoxin A4 [endoplasmic reticulum] + 15-epi-lipoxin A4 [peroxisome] + 15-epi-lipoxin A5 [cytosol] + 15-epi-lipoxin A5 [endoplasmic reticulum] + 15-epi-lipoxin A5 [peroxisome] + 15-epi-lipoxin B4 [cytosol] + 15-epi-lipoxin B4 [endoplasmic reticulum] + 15-epi-lipoxin B4 [peroxisome] + 15-epi-lipoxin B5 [cytosol] + 15-epi-lipoxin B5 [endoplasmic reticulum] + 15-epi-lipoxin B5 [peroxisome] + 15-oxo-prostaglandin E2-glyceryl ester [cytosol] + 16(R)-HETE [cytosol] + 16,18-oxo-18-CoA-dinor-LTE4 [peroxisome] + 17-HETE [cytosol] + 18-COOH-LTB4 [mitochondria] + 18-COOH-LTE4 [peroxisome] + 18-HETE [cytosol] + 18-hydroxy-arachidonate [endoplasmic reticulum] + 19(S)-HETE [cytosol] + 20-hydroxy-5S-HETE [cytosol] + 20-hydroxy-LTB5 [cytosol] + 20-hydroxy-LTB5 [endoplasmic reticulum] + 20-OH-hepoxilin A3 [cytosol] + 20-OH-hepoxilin A3 [endoplasmic reticulum] + 20-trihydroxy-LTB4 [cytosol] + 3(S),10(R)-OH-octadeca-6-trans-4,12-cis-trienoate [mitochondria] + 3(S),10(R)-OH-octadeca-6-trans-4,12-cis-trienoate [peroxisome] + 5(S),6(S)-epoxy-15(R)-HEPE [nucleus] + 5(S)-HEPE [peroxisome] + 5(S)-HpEPE [nucleus] + 5,12,18R-TriHEPE [cytosol] + 5,12,20-TriHETE [cytosol] + 5,12-dihydroxy-(6E)-LTB5 [cytosol] + 5,15-DiHETE [cytosol] + 5,6-DHET [cytosol] + 5,6-EET [endoplasmic reticulum] + 5,6-epoxy-(8Z)-tetradecenoic acid [cytosol] + 5-oxo-12(R)-hydroxy-eicosa-(8E,10E,14Z)-trienoyl-CoA [cytosol] + 5-oxo-12(R)-hydroxy-eicosa-(8E,10E,14Z)-trienoyl-CoA [endoplasmic reticulum] + 5-oxo-12(S)-hydroxy-eicosa-(8E,10E,14Z)-trienoyl-CoA [cytosol] + 5-oxo-12(S)-hydroxy-eicosa-(8E,10E,14Z)-trienoyl-CoA [endoplasmic reticulum] + 6,7-dihydro-12-epi-LTB4 [cytosol] + 6,7-dihydro-12-epi-LTB4 [mitochondria] + 6,7-dihydro-12-epi-LTB4 [peroxisome] + 6,7-dihydro-LTB4 [cytosol] + 6,7-dihydro-LTB4 [mitochondria] + 6,7-dihydro-LTB4 [endoplasmic reticulum] + 6,7-dihydro-LTB4 [peroxisome] + 6-oxo-prostaglandin E1 [cytosol] + 6-oxo-prostaglandin F1alpha [endoplasmic reticulum] + 6-trans-12-epi-LTB4 [cytosol] + 6-trans-12-epi-LTB4 [mitochondria] + 6-trans-12-epi-LTB4 [peroxisome] + 6-trans-LTB4 [cytosol] + 6-trans-LTB4 [mitochondria] + 6-trans-LTB4 [peroxisome] + 7-HETE [cytosol] + 8(S)-HETE [cytosol] + 8,9-DHET [cytosol] + 8,9-EET [endoplasmic reticulum] + 8,9-epoxy-(5Z)-tetradecenoic acid [cytosol] + 8-HETE [cytosol] + 9-HETE [cytosol] + 15-keto-prostaglandin F2alpha [cytosol] + hepoxilin A3-c [cytosol] + hepoxilin A3-c [peroxisome] + leukotriene D5 [cytosol] + lipoxin A4 [nucleus] + lipoxin A4 [endoplasmic reticulum] + lipoxin A4 [peroxisome] + lipoxin B4 [endoplasmic reticulum] + lipoxin B4 [peroxisome] + malonic-dialdehyde [cytosol] + N-acetyl-LTE4 [cytosol] + N-acetyl-LTE4 [nucleus] + omega-carboxy-trinor-LTB4 [mitochondria] + omega-carboxy-trinor-LTB4 [peroxisome] + prostaglandin E2 [endoplasmic reticulum] + prostaglandin E3 [nucleus] + prostaglandin H1 [endoplasmic reticulum] + prostaglandin J2 [endoplasmic reticulum] + prostaglandin-PGB2-glyceryl ester [cytosol] + prostaglandin-PGE2-1-glyceryl ester [cytosol] + prostaglandin-PGE2-3-glyceryl ester [cytosol] + S-(11-hydroxy-9-deoxy-delta12-PGD2)-glutathione [cytosol] + S-(11-OH-9-deoxy-delta9,12-PGD2)-glutathione [cytosol] + S-(PGA1)-glutathione [cytosol] + S-(PGA2)-glutathione [cytosol] + S-(PGJ2)-glutathione [cytosol] + trioxilin A3 [cytosol] + trioxilin A3 [endoplasmic reticulum] + trioxilin A3 [peroxisome] + trioxilin B3 [cytosol] => arachidonate derivatives [extracellular]. (11R)-HPETE to arachidonate derivatives conversion, no gene assigned.
- 16alpha-hydroxyestrone [cytosol] + 16alpha-hydroxyestrone [endoplasmic reticulum] + 19-hydroxytestosterone [endoplasmic reticulum] + 21-hydroxyallopregnanolone [cytosol] + 27alpha-hydroxy-7-dehydrocholesterol [cytosol] + 2-hydroxy-17beta-estradiol-1-S-glutathione [cytosol] + 2-hydroxy-17beta-estradiol-1-S-glutathione [mitochondria] + 2-hydroxy-17beta-estradiol-1-S-glutathione [endoplasmic reticulum] + 2-hydroxy-17beta-estradiol-1-S-glutathione [peroxisome] + 2-hydroxy-17beta-estradiol-4-S-glutathione [cytosol] + 2-hydroxy-17beta-estradiol-4-S-glutathione [mitochondria] + 2-hydroxy-17beta-estradiol-4-S-glutathione [endoplasmic reticulum] + 2-hydroxy-17beta-estradiol-4-S-glutathione [peroxisome] + 2-hydroxy-3-methoxy-17beta-estradiol [cytosol] + 2-hydroxy-3-methoxyestrone [cytosol] + 2-hydroxyestradiol-17beta [lysosome] + 2-hydroxyestradiol-17beta [endoplasmic reticulum] + 2-hydroxyestrone-1-S-glutathione [cytosol] + 2-hydroxyestrone-1-S-glutathione [mitochondria] + 2-hydroxyestrone-1-S-glutathione [endoplasmic reticulum] + 2-hydroxyestrone-1-S-glutathione [peroxisome] + 2-hydroxyestrone-4-S-glutathione [cytosol] + 2-hydroxyestrone-4-S-glutathione [mitochondria] + 2-hydroxyestrone-4-S-glutathione [endoplasmic reticulum] + 2-hydroxyestrone-4-S-glutathione [peroxisome] + 2-methoxyestradiol-17beta [cytosol] + 2-methoxyestrone [cytosol] + 2-methoxyestrone [endoplasmic reticulum] + 3alpha,7alpha,12alpha,25-tetrahydroxy-5beta-cholestane-24-one [endoplasmic reticulum] + 3-monoiodo-L-thyronine [endoplasmic reticulum] + 3-O-methyldopa [cytosol] + 4-(2-amino-3-hydroxyphenyl)-4-oxobutanoic acid-O-glucoside [cytosol] + 4-(methylnitrosamino)-1-(1-oxido-3-pyridinyl)-1-butanone [cytosol] + 4,6,7-trihydroxy-1,2,3,4-tetrahydroisoquinoline [cytosol] + 4,6-dihydroxyquinoline [cytosol] + 4,8-dihydroxyquinoline [cytosol] + 4-hydroxy-17beta-estradiol-2-S-glutathione [cytosol] + 4-hydroxy-17beta-estradiol-2-S-glutathione [mitochondria] + 4-hydroxy-17beta-estradiol-2-S-glutathione [endoplasmic reticulum] + 4-hydroxy-17beta-estradiol-2-S-glutathione [peroxisome] + 4-hydroxy-2-nonenal [cytosol] + 4-hydroxyestrone-2-S-glutathione [cytosol] + 4-hydroxyestrone-2-S-glutathione [mitochondria] + 4-hydroxyestrone-2-S-glutathione [endoplasmic reticulum] + 4-hydroxyestrone-2-S-glutathione [peroxisome] + 4-methoxy-17beta-estradiol [cytosol] + 4-methoxyestrone [cytosol] + allopregnanolone [cytosol] + estrone-2,3-semiquinone [endoplasmic reticulum] + estrone-3,4-semiquinone [endoplasmic reticulum] + methaneselenol [cytosol] => steroids [extracellular]. 16alpha-hydroxyestrone to steroids conversion, no gene assigned.
- 0.505626 alanine [cytosol] + 0.35926 arginine [cytosol] + 0.279425 asparagine [cytosol] + 0.352607 aspartate [cytosol] + 20.7045 ATP [cytosol] + 0.020401 cholesterol [cytosol] + 0.011658 CL pool [cytosol] + 0.039036 CTP [cytosol] + 0.046571 cysteine [cytosol] + 0.013183 dATP [nucleus] + 0.009442 dCTP [nucleus] + 0.009898 dGTP [nucleus] + 0.013091 dTTP [nucleus] + 0.275194 glucose-6-phosphate [cytosol] + 0.385872 glutamate [cytosol] + 0.325996 glutamine [cytosol] + 0.538891 glycine [cytosol] + 0.036117 GTP [cytosol] + 20.6508 H2O [cytosol] + 0.126406 histidine [cytosol] + 0.286078 isoleucine [cytosol] + 0.545544 leucine [cytosol] + 0.592114 lysine [cytosol] + 0.153018 methionine [cytosol] + 0.154463 PC-LD pool [cytosol] + 0.055374 PE-LD pool [cytosol] + 0.002914 PG-CL pool [cytosol] + 0.259466 phenylalanine [cytosol] + 0.023315 PI pool [cytosol] + 0.412484 proline [cytosol] + 0.005829 PS-LD pool [cytosol] + 0.392525 serine [cytosol] + 0.017486 SM pool [cytosol] + 0.31269 threonine [cytosol] + 0.013306 tryptophan [cytosol] + 0.159671 tyrosine [cytosol] + 0.053446 UTP [cytosol] + 0.352607 valine [cytosol] => 20.6508 ADP [cytosol] + 20.6508 H+ [cytosol] + 20.6508 Pi [cytosol] + biomass [cytosol]. Generic Human Biomass Reaction, no gene assigned. Closed in the default model.
- 0.50563 alanine + 0.35926 arginine + 0.27942 asparagine + 0.35261 aspartate + 20.7045 ATP + 0.020401 cholesterol + 0.011658 CL pool + 0.039036 CTP + 0.046571 cysteine + 0.27519 glucose-6-phosphate + 0.38587 glutamate + 0.326 glutamine + 0.53889 glycine + 0.036117 GTP + 20.6508 H2O + 0.12641 histidine + 0.28608 isoleucine + 0.54554 leucine + 0.59211 lysine + 0.15302 methionine + 0.15446 PC-LD pool + 0.055374 PE-LD pool + 0.002914 PG-CL pool + 0.25947 phenylalanine + 0.023315 PI pool + 0.41248 proline + 0.005829 PS-LD pool + 0.39253 serine + 0.017486 SM pool + 0.31269 threonine + 0.013306 tryptophan + 0.15967 tyrosine + 0.053446 UTP + 0.35261 valine => 20.6508 ADP + 20.6508 H+ + 20.6508 Pi + biomass in the cytosol. Biomass maintenance reaction without replication precursors, no gene assigned. Closed in the default model.
- 20.7045 ATP + 0.020401 cholesterol + 0.011658 CL pool + 0.27519 glucose-6-phosphate + 20.6508 H2O + 0.15446 PC-LD pool + 0.055374 PE-LD pool + 0.002914 PG-CL pool + 0.023315 PI pool + 0.005829 PS-LD pool + 0.017486 SM pool => 20.6508 ADP + 20.6508 H+ + 20.6508 Pi + biomass in the cytosol. cholesterol phosphorylation, no gene assigned. Closed in the default model.
- 0.0721 glycyl-tRNA(gly) + 0.0801 L-alanyl-tRNA(ala) + 0.0512 L-arginyl-tRNA(arg) + 0.0375 L-asparaginyl-tRNA(asn) + 0.0556 L-aspartyl-tRNA(asp) + 0.0183 L-cysteinyl-tRNA(cys) + 0.0428 L-glutaminyl-tRNA(gln) + 0.0783 L-glutamyl-tRNA(glu) + 0.0228 L-histidyl-tRNA(his) + 0.0442 L-isoleucyl-tRNA(ile) + 0.0911 L-leucyl-tRNA(leu) + 0.0719 L-lysyl-tRNA(lys) + 0.0222 L-methionyl-tRNA(met) + 0.0368 L-phenylalanyl-tRNA(phe) + 0.051 L-prolyl-tRNA(pro) + 0.0661 L-seryl-tRNA(ser) + 0.0535 L-threonyl-tRNA(thr) + 0.0098 L-tryptophanyl-tRNA(trp) + 0.0281 L-tyrosyl-tRNA(tyr) + 0.0667 L-valyl-tRNA(val) => 0.0801 tRNA(ala) + 0.0512 tRNA(arg) + 0.0375 tRNA(asn) + 0.0556 tRNA(asp) + 0.0183 tRNA(cys) + 0.0428 tRNA(gln) + 0.0783 tRNA(glu) + 0.0721 tRNA(gly) + 0.0228 tRNA(his) + 0.0442 tRNA(ile) + 0.0911 tRNA(leu) + 0.0719 tRNA(lys) + 0.0222 tRNA(met) + 0.0368 tRNA(phe) + 0.051 tRNA(pro) + 0.0661 tRNA(ser) + 0.0535 tRNA(thr) + 0.0098 tRNA(trp) + 0.0281 tRNA(tyr) + 0.0667 tRNA(val) + protein pool biomass in the cytosol. Protein pool for biomass reaction, no gene assigned.
- 45 ATP [cytosol] + 0.0267 DNA [nucleus] + 45 H2O [cytosol] + 0.1124 RNA [cytosol] + 0.4062 glycogen [cytosol] + 5.3375 protein pool biomass [cytosol] + 0.2212 lipid pool biomass [cytosol] + 0.4835 metabolite pool biomass [cytosol] => 45 ADP [cytosol] + 45 H+ [cytosol] + 45 Pi [cytosol] + biomass [cytosol]. Generic human cell biomass reaction, no gene assigned.
- 0.1155 cholesterol + 0.0115 cholesterol-ester pool + 0.0205 CL pool + 0.5029 PC-LD pool + 0.1905 PE-LD pool + 0.0096 PG-CL pool + 0.0692 PI pool + 0.019 PS-LD pool + 0.0613 SM pool => lipid pool biomass in the cytosol. Lipid pool for biomass reaction, no gene assigned.
- 0.0043 (S)-dihydroorotate + 0.0014 2,3-bisphospho-D-glycerate + 0.0022 3-phospho-D-glycerate + 0.0025 3-phosphoserine + 0.0002 acetyl-CoA + 0.0033 ADP + 0.0046 AKG + 0.0404 alanine + 0.0002 AMP + 0.0015 arginine + 0.0012 asparagine + 0.0865 aspartate + 0.0271 ATP + 0.0034 citrate + 0.0234 CoA + 0.0052 CTP + 0.0005 cysteine + 0.0001 dAMP + 0.0002 dCMP + 0.0094 DHAP + 0.0088 fructose-1,6-bisphosphate + 0.0006 fructose-6-phosphate + 0.0028 fumarate + 0.0008 D-glyceraldehyde 3-phosphate + 0.0002 GDP + 0.0039 glucose-6-phosphate + 0.3694 glutamate + 0.0998 glutamine + 0.0215 glycine + 0.0001 GMP + 0.0179 GSH + 0.0001 GSSG + 0.0039 GTP + 0.0024 histidine + 0.0002 isocitrate + 0.0102 isoleucine + 0.0102 leucine + 0.0029 lysine + 0.0081 malate + 0.0037 methionine + 0.0029 NAD+ + 0.0004 NADH + 0.0002 NADP+ + 0.0004 NADPH + 0.0049 phenylalanine + 0.0102 phenylpyruvate + 0.0071 proline + 0.034 pyruvate + 0.0002 ribose-5-phosphate + 0.0282 serine + 0.0388 threonine + 0.001 tryptophan + 0.0054 tyrosine + 0.0008 UDP + 0.0088 UDP-glucose + 0.0006 UDP-glucuronate + 0.052 UDP-N-acetylglucosamine + 0.0102 UTP + 0.0088 valine => metabolite pool biomass in the cytosol. Small metabolite pool for biomass reaction, no gene assigned.
- 0.0345 11-cis-retinol [cytosol] + 0.0172 18-hydroxy-all-trans-retinoate [cytosol] + 0.0172 18-hydroxy-all-trans-retinoate [endoplasmic reticulum] + 0.0345 24-oxo-1alpha,23,25-trihydroxyvitamin D3 [mitochondria] + 0.0345 25-hydroxyvitamin D3-26,23-lactone [mitochondria] + 0.0345 3-carboxy-alpha-chromanol [cytosol] + 0.0172 4-hydroxyvitamin A1 [cytosol] + 0.0172 4-hydroxyvitamin A1 [endoplasmic reticulum] + 0.0172 4-OH-13-cis-retinal [cytosol] + 0.0172 4-OH-13-cis-retinal [endoplasmic reticulum] + 0.0172 4-OH-retinal [cytosol] + 0.0172 4-OH-retinal [endoplasmic reticulum] + 0.0345 4-oxo-13-cis-retinoate [endoplasmic reticulum] + 0.0172 4-oxo-9-cis-retinal [cytosol] + 0.0172 4-oxo-9-cis-retinal [endoplasmic reticulum] + 0.0172 4-oxo-9-cis-retinoyl-beta-glucuronide [cytosol] + 0.0172 4-oxo-9-cis-retinoyl-beta-glucuronide [endoplasmic reticulum] + 0.0172 4-oxo-all-trans-retinoate [cytosol] + 0.0172 4-oxo-all-trans-retinoate [endoplasmic reticulum] + 0.0345 4-oxoretinol [cytosol] + 0.0345 5,8-epoxy-13-cis-retinoate [cytosol] + 0.0345 9-cis-retinol [cytosol] + 0.0345 biotin [cytosol] + 0.0345 cobamide-coenzyme [mitochondria] + 0.0345 FADH2 [cytosol] + 0.0345 gamma-CEHC-glucuronide [cytosol] + 0.0345 heme [mitochondria] + 0.0345 L-carnitine [cytosol] + 0.0345 lipoic acid [cytosol] + 0.0345 N-retinylidene-N-retinylethanolamine [cytosol] + 0.0345 pyridoxal-phosphate [cytosol] + 0.0345 riboflavin [cytosol] + 0.0345 tetrahydrobiopterin [cytosol] + 0.0345 THF [cytosol] + 0.0345 thiamin-PP [cytosol] + 0.0345 ubiquinol [mitochondria] => cofactor pool biomass [cytosol]. Cofactors and vitamins pool for biomass reaction, no gene assigned.